A KEGG organism pathway
Organism: Vibrio cholerae O1 M66-2 (Prokaryotes > Bacteria > other Gammaproteobacteria > Vibrio)
Genes are placed on KEGG's reference pathway by orthology. The organism may not use every step.

Reactions:
- Phosphonoacetaldehyde => Acetaldehyde. Phosphonoacetaldehyde + H2O <=> Acetaldehyde + Orthophosphate (R00747, EC 3.11.1.1). Catalysed by phosphonoacetaldehyde hydrolase: phnX (VCM66_A0564).
- 2-Aminoethylphosphonate => Phosphonoacetaldehyde. 2-Aminoethylphosphonate + Pyruvate <=> Phosphonoacetaldehyde + L-Alanine (R04152, EC 2.6.1.37). Catalysed by 2-aminoethylphosphonate-pyruvate transaminase: phnW (VCM66_A0562).

This pathway is Phosphonate and phosphinate metabolism - Vibrio cholerae O1 M66-2.
KEGG pathway vcm00440
Class: Metabolism > Metabolism of other amino acids

Natural products containing carbon-phosphorous bonds, so-called C-P compounds, are derivatives of phosphonate and phosphinate with substitution of alkyl group for hydrogen of phosphorus-hydrogen bonds. C-P compounds have been found in many organisms, but only protists and bacteria, mostly Actinobacteria, have biosynthetic capacity. A common reaction in the biosynthetic pathway is C-P bond forming reaction from phosphoenolpyruvate (PEP) to phosphonopyruvate (PnPy) catalyzed by PEP phosphomutase. 2-Aminoethylphosphonate (AEP) is the most abundant C-P compound in the natural world. AEP derivatives include phosphonoprotein, phosphonoglycan, and phosphonolipid. Other known C-P compounds are bioactive substances used in medicine (antibiotics) and agriculture (herbicide) such as fosfomycin, FR-33289, rhizocticin, and bialaphos.
